Arginine and proline metabolism in Acinetobacter baumannii Canada BC1
Subsystem of AGORA2 Acinetobacter baumannii Canada BC1, a genome-scale metabolic model of Acinetobacter baumannii Canada BC1, version 2.01. It holds 26 reactions and 33 genes.

1. trans-4-Hydroxy-L-proline 2-epimerase, EC 5.1.1.8
   trans-4-hydroxy-L-proline ⇌ cis-4-Hydroxy-D-proline  (cytosol)
   Genes: ACINCANBC1_RS10395

2. cis-4-Hydroxy-D-proline:oxygen oxidoreductase (deaminating), EC 1.4.3.3
   cis-4-Hydroxy-D-proline + O2 → 1-Pyrroline-4-hydroxy-2-carboxylate + Hydrogen peroxide + H+  (cytosol)
   Genes: ACINCANBC1_RS10400

3. 1-Pyrroline-4-hydroxy-2-carboxylate aminohydrolase (decyclizing), EC 3.5.4.22
   1-Pyrroline-4-hydroxy-2-carboxylate + H2O + H+ ⇌ 2,5-Dioxopentanoate + Ammonium  (cytosol)
   Genes: ACINCANBC1_RS10380

4. 5-deoxyadenosine nuclosidase
   5-Deoxyadenosine + H2O → 5-deoxyribose + Adenine  (cytosol)

5. acetylglutamate kinase, EC 2.7.2.8
   N-acetyl-L-glutamate(2-) + ATP → N-acetyl-L-gamma-glutamyl phosphate(3-) + ADP  (cytosol)
   Genes: 903924.3.298_19_1.peg

6. acetylornithine transaminase, EC 2.6.1.11
   N(2)-acetyl-L-ornithine + 2-Oxoglutarate ⇌ 2-acetamido-5-oxopentanoate + L-glutamate  (cytosol)
   Genes: 903924.3.2506_7.peg

7. glutamate 5-kinase, EC 2.7.2.11
   ATP + L-glutamate → ADP + L-Glutamate 5-phosphate  (cytosol)
   Genes: 903924.3.3377.peg

8. Glutamate-5-semialdehyde dehydrogenase, reversible, EC 1.2.1.41
   L-Glutamate 5-phosphate + H+ + NADPH ⇌ L-Glutamate 5-semialdehyde + NADP+ + phosphate  (cytosol)
   Genes: 903924.3.200.peg

9. Adenosylmethionine Decarboxylase, EC 4.1.1.50
   S-Adenosyl-L-methionine + H+ → S-Adenosylmethioninamine + CO2  (cytosol)

10. allophanate hydrolase, EC 3.5.1.54
   Allophanate + H2O + 3 H+ → 2 CO2 + 2 Ammonium  (cytosol)
   Genes: ACINCANBC1_RS10220 or (ACINCANBC1_RS10135 and ACINCANBC1_RS10135)

11. Arginine deiminase, EC 3.5.3.6
   L-arginine + H2O → L-citrulline + Ammonium  (cytosol)

12. Arginine succinyltransferase, EC 2.3.1.109
   L-arginine + Succinyl-CoA → CoA + H+ + N2-Succinyl-L-arginine  (cytosol)
   Genes: ACINCANBC1_RS14915 or ACINCANBC1_RS12230

13. Succinylarginine dihydrolase, EC 2.6.1.69
   2 H2O + 2 H+ + N2-Succinyl-L-arginine → CO2 + 2 Ammonium + N2-Succinyl-L-ornithine  (cytosol)
   Genes: ACINCANBC1_RS12220

14. Succinylornithine transaminase, EC 2.6.1.81
   2-Oxoglutarate + N2-Succinyl-L-ornithine → L-glutamate + N2-Succinyl-L-glutamate 5-semialdehyde  (cytosol)
   Genes: ACINCANBC1_RS14910 or ACINCANBC1_RS12235

15. Succinylglutamic semialdehyde dehydrogenase, EC 1.2.1.71
   H2O + NAD+ + N2-Succinyl-L-glutamate 5-semialdehyde → 2 H+ + NADH + N2-Succinyl-L-glutamate  (cytosol)
   Genes: ACINCANBC1_RS12225

16. Succinylglutamate desuccinylase, EC 3.5.1.96
   H2O + N2-Succinyl-L-glutamate → L-glutamate + Succinate  (cytosol)
   Genes: ACINCANBC1_RS12215

17. Carbamate kinase, EC 2.7.2.2
   ATP + CO2 + Ammonium ⇌ ADP + Carbamoyl phosphate + 2 H+  (cytosol)

18. L-Erythro-4-Hydroxyglutamate:2-Oxoglutarate Aminotransferase, EC 2.6.1.1
   2-Oxoglutarate + erythro-4-hydroxy-L-glutamate(1-) → 4-hydroxy-2-oxoglutarate(2-) + L-glutamate  (cytosol)
   Genes: ACINCANBC1_RS07665 or ACINCANBC1_RS05155 or ACINCANBC1_RS11055 or ACINCANBC1_RS09310 or ACINCANBC1_RS21380

19. 2-dehydro-3-deoxy-phosphogluconate aldolase, EC 4.1.2.14
   4-hydroxy-2-oxoglutarate(2-) ⇌ glyoxylate + Pyruvate  (cytosol)
   Genes: ACINCANBC1_RS05970 and ACINCANBC1_RS05970

20. methylthioadenosine nucleosidase, EC 3.2.2.16
   5-Methylthioadenosine + H2O → 5-Methylthio-D-ribose + Adenine  (cytosol)
   Genes: ACINCANBC1_RS07360 and ACINCANBC1_RS07360

21. ornithine transaminase, EC 2.6.1.13
   2-Oxoglutarate + Ornithine → L-Glutamate 5-semialdehyde + L-glutamate  (cytosol)

22. L-ProlineNADP+ 5-oxidoreductase, EC 1.5.1.2
   NADP+ + L-proline ⇌ 1-Pyrroline-5-carboxylate + 2 H+ + NADPH  (cytosol)
   Genes: ACINCANBC1_RS09765 or ACINCANBC1_RS05580

23. L-ProlineNAD+ 5-Oxidoreductase, EC 1.5.1.2, 1.5.99.8
   NAD+ + L-proline → 1-Pyrroline-5-carboxylate + 2 H+ + NADH  (cytosol)
   Genes: ACINCANBC1_RS05580 or ACINCANBC1_RS09765

24. Proline Dehydrogenase, EC 1.5.-.-, 1.5.99.8
   FAD + L-proline → 1-Pyrroline-5-carboxylate + FADH2 + H+  (cytosol)
   Genes: ACINCANBC1_RS13185

25. Proline dehydrogenase (trans-4-Hydroxy-L-proline), EC 1.5.99.8
   trans-4-hydroxy-L-proline + FAD ⇌ L-1-Pyrroline-3-hydroxy-5-carboxylate + FADH2 + H+  (cytosol)
   Genes: ACINCANBC1_RS13185

26. urease, EC 3.5.1.5
   H2O + 2 H+ + Urea → CO2 + 2 Ammonium  (cytosol)
   Genes: (ACINCANBC1_RS19550 and ACINCANBC1_RS19555 and ACINCANBC1_RS19560) or (ACINCANBC1_RS19565 and ACINCANBC1_RS19535 and ACINCANBC1_RS19545 and ACINCANBC1_RS19540)